2702.471 (emmamglass/bacterialvaginosis_interactions): Valine, leucine and isoleucine biosynthesis
Organism: Gardnerella vaginalis
3 reactions and 3 genes.
The model file names no subsystems; reactions are grouped by the subsystem or pathway that their identifiers have in BiGG, VMH, KEGG or MetaCyc, so a group may be only a fragment of its pathway.
Identifiers like gva:HMPREF0424_1311 are KEGG genes, often of other species, which seem to stand in for this genome's matching genes.

1. Valine--Pyruvate Aminotransferase (rxn29946_c), EC 2.6.1.66
   Pyruvate + L-Valine <=> L-Alanine + 3-Methyl-2-oxobutanoate  (cytosol)
   Genes: gva:HMPREF0424_1311 or gvg:HMPREF0421_20798

2. Acetolactate Synthase (rxn27667_c), EC 2.2.1.6
   Pyruvate + H+ + 2-Oxobutyrate <=> CO2 + 2-Aceto-2-hydroxybutanoate  (cytosol)
   Genes: gvg:HMPREF0421_20896

3. (S)-2-acetolactate pyruvate-lyase (carboxylating) (rxn30334_c), EC 2.2.1.6, 4.1.3.18
   2 Pyruvate + H+ => CO2 + (2S)-2-hydroxy-2-methyl-3-oxobutanoate  (cytosol)
   Genes: gvg:HMPREF0421_20896